One subsystem of iNJ661 (opencobra/m_model_collection), a genome-scale metabolic model of Mycobacterium tuberculosis H37Rv: 5 reactions and 6 genes.
The model file names no subsystems; reactions are grouped by the subsystem or pathway that their identifiers have in BiGG, VMH, KEGG or MetaCyc, so a group may be only a fragment of its pathway.

- NAD+ + 3-Phospho-D-glycerate -> H+ + NADH + 3-Phosphohydroxypyruvate in the cytosol. phosphoglycerate dehydrogenase (EC 1.1.1.95), encoded by serA2 or serA1.
- L-Glutamate + 3-Phosphohydroxypyruvate -> O-Phospho-L-serine + 2-Oxoglutarate in the cytosol. phosphoserine transaminase (EC 2.6.1.52), encoded by serC.
- H2O + O-Phospho-L-serine -> L-Serine + Phosphate in the cytosol. phosphoserine phosphatase (L-serine) (EC 3.1.3.3), encoded by serB1 or serB2.
- L-Serine -> Pyruvate + Ammonium in the cytosol. L-serine deaminase (EC 4.3.1.15, 4.3.1.17, 4.3.1.19), encoded by sdaA.
- D-Serine -> Pyruvate + Ammonium in the cytosol. D-serine deaminase (EC 4.3.1.18), encoded by sdaA.

Genes: serA2, serA1, serC, serB1, serB2, sdaA

Subsystem: Glycine and Serine Metabolism